Lactobacillus oligofermentans DSM 15707 = LMG 22743 (Tjmoutinho/Lactobacillus): Anthocyanin biosynthesis
Organism: Paucilactobacillus oligofermentans DSM 15707 = LMG 22743
6 reactions and 1 gene.
The model file names no subsystems; reactions are grouped by the subsystem or pathway that their identifiers have in BiGG, VMH, KEGG or MetaCyc, so a group may be only a fragment of its pathway.

1. hydroxycinnamoyl-CoA:anthocyanidin 3,5-diglucoside 5-O-glucoside-6'''-O-hydroxycinnamoyltransferase (rxn07670_c), EC 2.3.1.153
   4-Coumaroyl-CoA + Pelargonin <-> CoA + Pelargonidin 3-O-beta-D-glucoside 5-O-(6-coumaroyl-beta-D-glucoside)  (cytosol)
   Genes: 1423778_._4_._peg_._66

2. hydroxycinnamoyl-CoA:anthocyanidin 3,5-diglucoside 5-O-glucoside-6'''-O-hydroxycinnamoyltransferase (rxn07721_c), EC 2.3.1.153
   Caffeoyl-CoA + Cyanin <-> CoA + Cyanidin 3-glucoside 5-caffeoylglucoside  (cytosol)
   Genes: 1423778_._4_._peg_._66

3. hydroxycinnamoyl-CoA:anthocyanidin 3,5-diglucoside 5-O-glucoside-6'''-O-hydroxycinnamoyltransferase (rxn07734_c), EC 2.3.1.153
   Caffeoyl-CoA + Delphin <-> CoA + Delphinidin 3-glucoside 5-caffoyl-glucoside  (cytosol)
   Genes: 1423778_._4_._peg_._66

4. hydroxycinnamoyl-CoA:anthocyanidin 3,5-diglucoside 5-O-glucoside-6'''-O-hydroxycinnamoyltransferase (rxn07673_c), EC 2.3.1.153
   4-Coumaroyl-CoA + Delphin <-> CoA + Delphinidin 3-O-beta-D-glucoside 5-O-(6-coumaroyl-beta-D-glucoside)  (cytosol)
   Genes: 1423778_._4_._peg_._66

5. hydroxycinnamoyl-CoA:anthocyanidin 3,5-diglucoside 5-O-glucoside-6'''-O-hydroxycinnamoyltransferase (rxn07720_c), EC 2.3.1.153
   Caffeoyl-CoA + Pelargonin <-> CoA + Pelargonidin 3-glucoside 5-caffeoylglucoside  (cytosol)
   Genes: 1423778_._4_._peg_._66

6. hydroxycinnamoyl-CoA:anthocyanidin 3,5-diglucoside 5-O-glucoside-6'''-O-hydroxycinnamoyltransferase (rxn07672_c), EC 2.3.1.153
   4-Coumaroyl-CoA + Cyanin <-> CoA + Cyanidin 3-O-beta-D-glucoside 5-O-(6-coumaroyl-beta-D-glucoside)  (cytosol)
   Genes: 1423778_._4_._peg_._66